Gut microbiome atlas model msp_0909: D-Glutamine and D-glutamate metabolism
Organism: [Clostridium] sp. CAG:768 (metagenomic species pangenome msp_0909)
3 reactions.
The model file names no subsystems; reactions are grouped by the subsystem or pathway that their identifiers have in BiGG, VMH, KEGG or MetaCyc, so a group may be only a fragment of its pathway.

1. L-Glutamate racemase (rxn00193), EC 5.1.1.3
   L-Glutamate <-> D-Glutamate  (cytosol)

2. UDP-N-acetylmuramoyl-L-alanine:D-glutamate ligase(ADP-forming) (rxn02008), EC 6.3.2.9
   ATP + D-Glutamate + UDP-N-acetylmuramoyl-L-alanine -> ADP + Phosphate + H+ + UDP-N-acetylmuramoyl-L-alanyl-D-glutamate  (cytosol)

3. UDP-N-acetylmuramate:L-alanine ligase (ADP-forming) (rxn02286), EC 6.3.2.8
   ATP + L-Alanine + UDP-MurNAc -> ADP + Phosphate + H+ + UDP-N-acetylmuramoyl-L-alanine  (cytosol)